One subsystem of AGORA2 Acinetobacter baumannii 6014059, a genome-scale metabolic model of Acinetobacter baumannii 6014059, version 2.01: 34 reactions and 43 genes.

1. (R)-2,3-Dihydroxy-3-methylpentanoate:NADP+ oxidoreductase, EC 1.1.1.86
   (R)-2,3-Dihydroxy-3-methylpentanoate + Nicotinamide adenine dinucleotide phosphate <-> (R)-3-Hydroxy-3-methyl-2-oxopentanoate + proton + Nicotinamide adenine dinucleotide phosphate - reduced  (cytosol)
   Genes: Acinetobacter_baumannii_6014059__.RAST.CDS.1562

2. (S)-2-Aceto-2-hydroxybutanoate isomerase, EC 1.1.1.86, 5.4.99.3
   (S)-2-Aceto-2-hydroxybutanoate <-> (R)-3-Hydroxy-3-methyl-2-oxopentanoate  (cytosol)
   Genes: Acinetobacter_baumannii_6014059__.RAST.CDS.1562

3. 3-hydroxyisobutyryl-CoA hydrolase, EC 3.1.2.4
   (S)-3-Hydroxyisobutyryl-CoA + Water -> 3-hydroxy-2-methylpropanoate + Coenzyme A + proton  (cytosol)
   Genes: Acinetobacter_baumannii_6014059__.RAST.CDS.328 or Acinetobacter_baumannii_6014059__.RAST.CDS.2943

4. 3 hydroxyisobutyrate dehydrogenase, EC 1.1.1.31
   3-hydroxy-2-methylpropanoate + Nicotinamide adenine dinucleotide -> 2-methyl-3-oxopropanoate + proton + Nicotinamide adenine dinucleotide - reduced  (cytosol)
   Genes: Acinetobacter_baumannii_6014059__.RAST.CDS.2939 or (Acinetobacter_baumannii_6014059__.RAST.CDS.3185 or Acinetobacter_baumannii_6014059__.RAST.CDS.1840 or Acinetobacter_baumannii_6014059__.RAST.CDS.3700 or Acinetobacter_baumannii_6014059__.RAST.CDS.3572 or Acinetobacter_baumannii_6014059__.RAST.CDS.596)

5. methylmalonate-semialdehyde dehydrogenase, EC 1.2.1.27
   2-methyl-3-oxopropanoate + Coenzyme A + Nicotinamide adenine dinucleotide -> Carbon dioxide + Nicotinamide adenine dinucleotide - reduced + Propanoyl-CoA  (cytosol)
   Genes: Acinetobacter_baumannii_6014059__.RAST.CDS.2938 or Acinetobacter_baumannii_6014059__.RAST.CDS.2512 or Acinetobacter_baumannii_6014059__.RAST.CDS.2151

6. acyl-CoA dehydrogenase (Isobutiryl-CoA), EC 1.3.8.1
   2 isobutyryl-CoA(4-) + O2 -> 2 2-Methylprop-2-enoyl-CoA + 2 Water  (cytosol)
   Genes: Acinetobacter_baumannii_6014059__.RAST.CDS.3692 or Acinetobacter_baumannii_6014059__.RAST.CDS.2941 or Acinetobacter_baumannii_6014059__.RAST.CDS.3703 or Acinetobacter_baumannii_6014059__.RAST.CDS.1839

7. 2-Methylpropanoyl-coa[c]:(acceptor) 2,3-oxidoreductase, EC 1.3.8.1, 1.3.8.7, 1.3.99.12
   Flavin adenine dinucleotide oxidized + isobutyryl-CoA(4-) <-> 2-Methylprop-2-enoyl-CoA + Flavin adenine dinucleotide reduced  (cytosol)
   Genes: Acinetobacter_baumannii_6014059__.RAST.CDS.1914

8. dihydroxy-acid dehydratase (2,3-dihydroxy-3-methylbutanoate), EC 4.2.1.9
   (R)-2,3-Dihydroxy-3-methylbutanoate -> 3-methyl-2-oxobutanoate + Water  (cytosol)
   Genes: Acinetobacter_baumannii_6014059__.RAST.CDS.945

9. 3-methyl-2-oxobutanoate synthase, EC 2.3.3.13, 4.1.3.12
   3-Carboxy-3-hydroxy-4-methylpentanoate + Coenzyme A + proton <-> 3-methyl-2-oxobutanoate + Acetyl-CoA + Water  (cytosol)
   Genes: Acinetobacter_baumannii_6014059__.RAST.CDS.762

10. Valine Transaminase, EC 2.6.1.42, 2.6.1.6
   2-Oxoglutarate + L-valine <-> 3-methyl-2-oxobutanoate + L-glutamate  (cytosol)
   Genes: Acinetobacter_baumannii_6014059__.RAST.CDS.1631

11. Isoleucine Transaminase, EC 2.6.1.42
   2-Oxoglutarate + L-isoleucine <-> 3-methyl-2-oxopentanoate + L-glutamate  (cytosol)
   Genes: Acinetobacter_baumannii_6014059__.RAST.CDS.1631

12. 2-oxoisovalerate dehydrogenase (acylating; 3-methyl-2-oxopentanoate), EC 1.2.1.25
   3-methyl-2-oxopentanoate + Coenzyme A + Nicotinamide adenine dinucleotide -> 2-methylbutanoyl-CoA(4-) + Carbon dioxide + Nicotinamide adenine dinucleotide - reduced  (cytosol)

13. (S)-2-methylbutanoyl-coa[c]:acceptor 2,3-oxidoreductase, EC 1.3.8.1, 1.3.8.7, 1.3.99.12
   2-methylbutanoyl-CoA(4-) + Flavin adenine dinucleotide oxidized <-> 2-methylcrotonoyl-CoA(4-) + Flavin adenine dinucleotide reduced  (cytosol)
   Genes: Acinetobacter_baumannii_6014059__.RAST.CDS.1914

14. (S)-2-methylbutanoyl-CoA:oxygen 2,3-oxidoreductase, EC 1.3.8.1
   2 2-methylbutanoyl-CoA(4-) + O2 -> 2 2-methylcrotonoyl-CoA(4-) + 2 Water  (cytosol)
   Genes: (Acinetobacter_baumannii_6014059__.RAST.CDS.2949 or Acinetobacter_baumannii_6014059__.RAST.CDS.3027 or Acinetobacter_baumannii_6014059__.RAST.CDS.2660 or Acinetobacter_baumannii_6014059__.RAST.CDS.3373 or Acinetobacter_baumannii_6014059__.RAST.CDS.2551 or Acinetobacter_baumannii_6014059__.RAST.CDS.1011) or (Acinetobacter_baumannii_6014059__.RAST.CDS.3692 or Acinetobacter_baumannii_6014059__.RAST.CDS.2941 or Acinetobacter_baumannii_6014059__.RAST.CDS.3703 or Acinetobacter_baumannii_6014059__.RAST.CDS.1839)

15. Leucine Transaminase, EC 2.6.1.42, 2.6.1.6, 2.6.1.67
   2-Oxoglutarate + L-leucine <-> 4-methyl-2-oxopentanoate + L-glutamate  (cytosol)
   Genes: Acinetobacter_baumannii_6014059__.RAST.CDS.1631

16. 2-oxoisovalerate dehydrogenase (acylating; 4-methyl-2-oxopentaoate), EC 1.2.1.25
   4-methyl-2-oxopentanoate + Coenzyme A + Nicotinamide adenine dinucleotide <-> Carbon dioxide + Isovaleryl-CoA + Nicotinamide adenine dinucleotide - reduced  (cytosol)

17. 3-Methylbutanoyl-CoA:(acceptor) 2,3-oxidoreductase, EC 1.3.8.4
   Flavin adenine dinucleotide oxidized + Isovaleryl-CoA <-> 3-methylbut-2-enoyl-CoA(4-) + Flavin adenine dinucleotide reduced  (cytosol)
   Genes: Acinetobacter_baumannii_6014059__.RAST.CDS.3718

18. Methylcrotonyl-CoA carboxylase, EC 6.4.1.4
   3-methylbut-2-enoyl-CoA(4-) + ATP + Bicarbonate <-> trans-3-methylglutaconyl-CoA(5-) + ADP + proton + hydrogenphosphate  (cytosol)
   Genes: Acinetobacter_baumannii_6014059__.RAST.CDS.3715 or (Acinetobacter_baumannii_6014059__.RAST.CDS.3717 and unknown gene)

19. (S)-3-Hydroxy-3-methylglutaryl-CoA hydro-lyase, EC 4.2.1.18
   Hydroxymethylglutaryl-CoA <-> trans-3-methylglutaconyl-CoA(5-) + Water  (cytosol)
   Genes: Acinetobacter_baumannii_6014059__.RAST.CDS.3716

20. Dihydroxy-acid dehydratase (2,3-dihydroxy-3-methylpentanoate), EC 4.2.1.9
   (R)-2,3-Dihydroxy-3-methylpentanoate -> 3-methyl-2-oxopentanoate + Water  (cytosol)
   Genes: Acinetobacter_baumannii_6014059__.RAST.CDS.945

21. 3-isopropylmalate dehydrogenase (EC 1.1.1.85)
   3-Carboxy-2-hydroxy-4-methylpentanoate + Nicotinamide adenine dinucleotide <-> 3-Carboxy-4-methyl-2-oxopentanoate + proton + Nicotinamide adenine dinucleotide - reduced  (cytosol)
   Genes: Acinetobacter_baumannii_6014059__.RAST.CDS.707

22. 2-Oxo-4-methyl-3-carboxypentanoate decarboxylation, EC 1.1.1.85
   3-Carboxy-4-methyl-2-oxopentanoate + proton -> 4-methyl-2-oxopentanoate + Carbon dioxide  (cytosol)

23. 3-isopropylmalate dehydratase, EC 4.2.1.33
   3-Carboxy-2-hydroxy-4-methylpentanoate <-> 2-Isopropylmaleate + Water  (cytosol)
   Genes: Acinetobacter_baumannii_6014059__.RAST.CDS.705 or Acinetobacter_baumannii_6014059__.RAST.CDS.704 or (Acinetobacter_baumannii_6014059__.RAST.CDS.705 and Acinetobacter_baumannii_6014059__.RAST.CDS.704)

24. 2-isopropylmalate hydratase, EC 4.2.1.33
   2-Isopropylmaleate + Water <-> 3-Carboxy-3-hydroxy-4-methylpentanoate  (cytosol)
   Genes: Acinetobacter_baumannii_6014059__.RAST.CDS.705 or Acinetobacter_baumannii_6014059__.RAST.CDS.704 or (Acinetobacter_baumannii_6014059__.RAST.CDS.704 and Acinetobacter_baumannii_6014059__.RAST.CDS.705)

25. ketol-acid reductoisomerase (2,3-dihydroxy-3-methylbutanoate), EC 1.1.1.86
   (R)-2,3-Dihydroxy-3-methylbutanoate + Nicotinamide adenine dinucleotide phosphate <-> (S)-2-Acetolactate + proton + Nicotinamide adenine dinucleotide phosphate - reduced  (cytosol)
   Genes: Acinetobacter_baumannii_6014059__.RAST.CDS.1562

26. 2-Acetolactate pyruvate-lyase (carboxylating), EC 2.2.1.6
   (S)-2-Acetolactate + Thiamine diphosphate <-> Hydroxy ethyl Thiamin diphosphate + Pyruvate  (cytosol)
   Genes: Acinetobacter_baumannii_6014059__.RAST.CDS.1564 and Acinetobacter_baumannii_6014059__.RAST.CDS.1563

27. (S)-2-Aceto-2-hydroxybutanoate pyruvate-lyase (carboxylating), EC 2.2.1.6
   2-Oxobutanoate + Hydroxy ethyl Thiamin diphosphate <-> (S)-2-Aceto-2-hydroxybutanoate + Thiamine diphosphate  (cytosol)
   Genes: Acinetobacter_baumannii_6014059__.RAST.CDS.1564 and Acinetobacter_baumannii_6014059__.RAST.CDS.1563

28. pyruvatethiamin diphosphate acetaldehydetransferase, EC 2.2.1.6
   proton + Pyruvate + Thiamine diphosphate -> Carbon dioxide + Hydroxy ethyl Thiamin diphosphate  (cytosol)
   Genes: Acinetobacter_baumannii_6014059__.RAST.CDS.2190 or (Acinetobacter_baumannii_6014059__.RAST.CDS.1564 and Acinetobacter_baumannii_6014059__.RAST.CDS.1563) or Acinetobacter_baumannii_6014059__.RAST.CDS.393

29. Lipoamide synthase, EC 1.2.4.1
   S-Acetyldihydrolipoamide + Thiamine diphosphate -> Hydroxy ethyl Thiamin diphosphate + lipoamide  (cytosol)
   Genes: Acinetobacter_baumannii_6014059__.RAST.CDS.393

30. (S)-2-Acetolactate isomerase, EC 5.4.99.3, 1.1.1.86
   (S)-2-Acetolactate <-> 2-Oxo-3-hydroxyisovalerate  (cytosol)
   Genes: Acinetobacter_baumannii_6014059__.RAST.CDS.1562

31. ketol-acid reductoisomerase (2,3-dihydroxy-3-methylbutanoate), EC 1.1.1.86
   (R)-2,3-Dihydroxy-3-methylbutanoate + Nicotinamide adenine dinucleotide phosphate <-> 2-Oxo-3-hydroxyisovalerate + proton + Nicotinamide adenine dinucleotide phosphate - reduced  (cytosol)
   Genes: Acinetobacter_baumannii_6014059__.RAST.CDS.1562

32. 2-Methylacetyl-CoA thiolase, EC 2.3.1.16
   2-methylacetoacetyl-CoA(4-) + Coenzyme A -> Acetyl-CoA + Propanoyl-CoA  (cytosol)
   Genes: Acinetobacter_baumannii_6014059__.RAST.CDS.595 or Acinetobacter_baumannii_6014059__.RAST.CDS.3561 or Acinetobacter_baumannii_6014059__.RAST.CDS.3571 or Acinetobacter_baumannii_6014059__.RAST.CDS.2014 or Acinetobacter_baumannii_6014059__.RAST.CDS.2719

33. methylmalonate-semialdehyde dehydrogenase (malonic semialdehyde), EC 1.2.1.27
   Coenzyme A + 3-oxopropanoate + Nicotinamide adenine dinucleotide -> Acetyl-CoA + Carbon dioxide + Nicotinamide adenine dinucleotide - reduced  (cytosol)
   Genes: Acinetobacter_baumannii_6014059__.RAST.CDS.2151 or Acinetobacter_baumannii_6014059__.RAST.CDS.2938 or Acinetobacter_baumannii_6014059__.RAST.CDS.2512

34. 3-oxoacid CoA-transferase (Succinyl-CoA: acetoacetate), EC 2.8.3.5
   Acetoacetate + Succinyl-CoA -> Acetoacetyl-CoA + Succinate  (cytosol)
   Genes: Acinetobacter_baumannii_6014059__.RAST.CDS.2017

Subsystem: Valine, leucine, and isoleucine metabolism